Pseudomonas_aeruginosa_F34365_SEED_model (liaochen1988/Source_code_for_Pseudomonas_Metabolomics_Paper): Zeatin biosynthesis
Organism: Pseudomonas aeruginosa
3 reactions and 2 genes.
The model file names no subsystems; reactions are grouped by the subsystem or pathway that their identifiers have in BiGG, VMH, KEGG or MetaCyc, so a group may be only a fragment of its pathway.

1. UDP-D-xylose:zeatin O-beta-D-xylosyltransferase (rxn01528_c0), EC 2.4.2.40
   UDP-xylose + Zeatin ⇌ UDP + O-beta-D-Xyloxylzeatin  (cytosol_0)
   Genes: fig|287.6616.peg.2063

2. 2-Isopentenyl-diphosphate:ATP delta2-isopentenyltransferase (rxn07841_c0), EC 2.5.1.-, 2.5.1.112
   ATP + DMAPP ⇌ PPi + H+ + Isopentenyl-ATP  (cytosol_0)
   Genes: fig|287.6616.peg.5227

3. 2-Isopentenyl-diphosphate:ADP delta2-isopentenyltransferase (rxn07842_c0), EC 2.5.1.-, 2.5.1.112
   ADP + DMAPP ⇌ PPi + H+ + Isopentenyl-ADP  (cytosol_0)
   Genes: fig|287.6616.peg.5227

Genes: fig|287.6616.peg.2063, fig|287.6616.peg.5227